A KEGG organism pathway
Organism: Chlamydia pecorum E58 (Prokaryotes > Bacteria > Chlamydiota > Chlamydia)
Projected from a reference pathway through KEGG orthologs, so not all of it need apply to this organism.

Reaction sequence 1 (genes listed for only part of it):
1. L-Aspartate => 4-Phospho-L-aspartate. ATP + L-Aspartate <=> ADP + 4-Phospho-L-aspartate (R00480, EC 2.7.2.4). Catalysed by aspartate kinase: lysC (G5S_1094).
2. 4-Phospho-L-aspartate => L-Aspartate 4-semialdehyde. L-Aspartate 4-semialdehyde + Orthophosphate + NADP+ <=> 4-Phospho-L-aspartate + NADPH + H+ (R02291, EC 1.2.1.11). Catalysed by aspartate-semialdehyde dehydrogenase: asd (G5S_1095).
3. L-Aspartate 4-semialdehyde => (2S,4S)-4-Hydroxy-2,3,4,5-tetrahydrodipicolinate. L-Aspartate 4-semialdehyde + Pyruvate <=> (2S,4S)-4-Hydroxy-2,3,4,5-tetrahydrodipicolinate + H2O (R10147, EC 4.3.3.7). Catalysed by 4-hydroxy-tetrahydrodipicolinate synthase: dapA (G5S_1093).
4. (2S,4S)-4-Hydroxy-2,3,4,5-tetrahydrodipicolinate => 2,3,4,5-Tetrahydrodipicolinate. 2,3,4,5-Tetrahydrodipicolinate + NAD+ + H2O <=> (2S,4S)-4-Hydroxy-2,3,4,5-tetrahydrodipicolinate + NADH + H+ (R04198, EC 1.17.1.8). Catalysed by 4-hydroxy-tetrahydrodipicolinate reductase: dapB (G5S_1096). Alternatively: 2,3,4,5-Tetrahydrodipicolinate + NADP+ + H2O <=> (2S,4S)-4-Hydroxy-2,3,4,5-tetrahydrodipicolinate + NADPH + H+ (R04199, EC 1.17.1.8). Catalysed by 4-hydroxy-tetrahydrodipicolinate reductase: dapB.
5. 2,3,4,5-Tetrahydrodipicolinate <=> LL-2,6-Diaminoheptanedioate. LL-2,6-Diaminoheptanedioate + 2-Oxoglutarate <=> 2,3,4,5-Tetrahydrodipicolinate + L-Glutamate + H2O (R07613, EC 2.6.1.83). Catalysed by LL-diaminopimelate aminotransferase: G5S_0579.
6. LL-2,6-Diaminoheptanedioate <=> meso-2,6-Diaminoheptanedioate (R02735, EC 5.1.1.7). Catalysed by diaminopimelate epimerase: dapF (G5S_0553).
7. meso-2,6-Diaminoheptanedioate => L-Lysine. Reaction R00451. No gene is listed for this step.

Further reactions:
  meso-2,6-Diaminoheptanedioate => UDP-N-acetylmuramoyl-L-alanyl-gamma-D-glutamyl-meso-2,6-diaminopimelate. ATP + UDP-N-acetylmuramoyl-L-alanyl-D-glutamate + meso-2,6-Diaminoheptanedioate <=> ADP + Orthophosphate + UDP-N-acetylmuramoyl-L-alanyl-gamma-D-glutamyl-meso-2,6-diaminopimelate (R02788, EC 6.3.2.13). Catalysed by UDP-N-acetylmuramoyl-L-alanyl-D-glutamate--2,6-diaminopimelate ligase: G5S_0715.
  UDP-N-acetylmuramoyl-L-alanyl-gamma-D-glutamyl-meso-2,6-diaminopimelate => UDP-N-acetylmuramoyl-L-alanyl-D-glutamyl-6-carboxy-L-lysyl-D-alanyl-D-alanine. ATP + UDP-N-acetylmuramoyl-L-alanyl-gamma-D-glutamyl-meso-2,6-diaminopimelate + D-Alanyl-D-alanine <=> ADP + Orthophosphate + UDP-N-acetylmuramoyl-L-alanyl-D-glutamyl-6-carboxy-L-lysyl-D-alanyl-D-alanine (R04617, EC 6.3.2.10). Catalysed by UDP-N-acetylmuramoyl-tripeptide--D-alanyl-D-alanine ligase: murF (G5S_0133).

Compounds on the reference map, across all species:
Acetyl-CoA; 2-Oxoglutarate; L-Lysine; L-Aspartate; L-Homoserine; 2-Oxoadipate; L-Aspartate 4-semialdehyde; N6-(L-1,3-Dicarboxypropyl)-L-lysine; LL-2,6-Diaminoheptanedioate; meso-2,6-Diaminoheptanedioate; L-2-Aminoadipate; (R)-2-Hydroxybutane-1,2,4-tricarboxylate; 4-Phospho-L-aspartate; L-2-Amino-6-oxoheptanedioate; 2,3,4,5-Tetrahydrodipicolinate; (Z)-But-1-ene-1,2,4-tricarboxylate; L-2-Aminoadipate 6-semialdehyde; N6-Acetyl-LL-2,6-diaminoheptanedioate; N-Succinyl-LL-2,6-diaminoheptanedioate; N-Succinyl-2-L-amino-6-oxoheptanedioate; UDP-N-acetylmuramoyl-L-alanyl-gamma-D-glutamyl-meso-2,6-diaminopimelate; UDP-N-acetylmuramoyl-L-alanyl-D-glutamyl-6-carboxy-L-lysyl-D-alanyl-D-alanine; alpha-Aminoadipoyl-S-acyl enzyme; N-Acetyl-L-2-amino-6-oxopimelate; L-2-Aminoadipate adenylate; Homoisocitrate; L-Pyrrolysine; LysW-gamma-L-alpha-aminoadipate; LysW-gamma-L-alpha-aminoadipyl 6-phosphate; LysW-gamma-L-alpha-aminoadipate 6-semialdehyde; LysW-gamma-L-lysine; (2S,4S)-4-Hydroxy-2,3,4,5-tetrahydrodipicolinate; (2R,3R)-3-Methylornithine; (2R,3R)-3-Methylornithinyl-N6-lysine; (2R,3R)-3-Methylglutamyl-5-semialdehyde-N6-lysine

Name of this pathway: Lysine biosynthesis - Chlamydia pecorum E58
KEGG pathway cpm00300
Class: Metabolism > Amino acid metabolism

Related pathways:
  Glycolysis / Gluconeogenesis; Citrate cycle (TCA cycle); Alanine, aspartate and glutamate metabolism; Glycine, serine and threonine metabolism; Lysine degradation; Peptidoglycan biosynthesis; Pyruvate metabolism
